One subsystem of AGORA2 Streptococcus mutans TCI 169, a genome-scale metabolic model of Streptococcus mutans TCI 169, version 2.01: 4 reactions and 9 genes.

1. CDP-3,6-dideoxy-D-glucose 2-epimerase
   CDP-3,6-dideoxy-D-glucose <=> CDP-3,6-dideoxy-D-mannose  (cytosol)
   Genes: WP_019319480.1 or wecB [WP_002263104.1] or K91_RS0106520

2. Glucose-1-Phosphate Thymidylyltransferase, EC 2.7.7.24
   dTTP + D-Glucose 1-phosphate + H+ => dTDP-glucose(2-) + Diphosphate  (cytosol)
   Genes: rfbA [WP_002263084.1] or K91_RS0106615

3. DTDPglucose 4, 6-Dehydratase, EC 4.2.1.46
   dTDP-glucose(2-) => dTDP-4-dehydro-6-deoxy-alpha-D-glucose(2-) + H2O  (cytosol)
   Genes: WP_002263087.1 or K91_RS0106600

4. ATP:D-ribose-5-phosphate 1-phosphotransferase
   ATP + alpha-D-Ribose 5-phosphate <=> ADP + H+ + D-Ribose 1,5-bisphosphate  (cytosol)
   Genes: K91_RS0104910 or WP_002262254.1

Genes: WP_019319480.1, wecB, K91_RS0106520, rfbA, K91_RS0106615, K91_RS0104910, WP_002262254.1, WP_002263087.1, K91_RS0106600

Subsystem: Nucleotide sugar metabolism